One subsystem of target_model_Cluster29_nrps (kaist-sbml/gem), a genome-scale metabolic model of an organism or community that the file does not name: 3 reactions and 3 genes.

reaction | equation | compartment | EC | gene rule | PMID
(R)-S-Lactoylglutathione hydrolase | H+ + Reduced glutathione + D-Lactate <=> H2O + (R)-S-lactoylglutathionate(1-) | cytoplasm | - | SVEN_RS05400 | -
(R)-S-Lactoylglutathione methylglyoxal-lyase (isomerizing) | Reduced glutathione + methylglyoxal <=> (R)-S-lactoylglutathionate(1-) | cytoplasm | - | SVEN_RS16590 | -
Acetyl-CoA:formate C-acetyltransferase | Pyruvate + Coenzyme A <=> Formate + Acetyl-CoA | cytoplasm | - | SVEN_RS15050 | -

Subsystem: Pyruvate metabolism